One subsystem of AGORA2 Cutibacterium acnes HL037PA1, a genome-scale metabolic model of Cutibacterium acnes HL037PA1, version 2.01: 463 reactions and 117 genes (part 1 of 3).

1. Transport of D-Glucuronate (in),1-hydroxy S-ibuprofen-glucuronide
   1-hydroxy S-ibuprofen-glucuronide [extracellular space] => 1-hydroxy S-ibuprofen-glucuronide [cytosol]
   Genes: 765122.3.826_58.peg

2. beta-glucuronidase reaction product export,1-hydroxy S-ibuprofen
   1-hydroxy S-ibuprofen [cytosol] => 1-hydroxy S-ibuprofen [extracellular space]

3. transport of D-Glucuronate 1-OH-midazolam-glucuronide
   1-OH-midazolam-glucuronide [extracellular space] => 1-OH-midazolam-glucuronide [cytosol]
   Genes: 765122.3.826_58.peg

4. beta-glucuronidase reaction product export 1-OH-midazolam
   1-OH-midazolam [cytosol] => 1-OH-midazolam [extracellular space]

5. 2-Demethylmenaquinone 8 uptake via ABC transporter
   2-Demethylmenaquinone 8 [extracellular space] + ATP [cytosol] + H2O [cytosol] => 2-Demethylmenaquinone 8 [cytosol] + ADP [cytosol] + H+ [cytosol] + phosphate [cytosol]

6. transport of D-Glucuronate 2-hydroxy-atorvastatin-acyl-glucuronide
   2-hydroxy-atorvastatin-acyl-glucuronide [extracellular space] => 2-hydroxy-atorvastatin-acyl-glucuronide [cytosol]
   Genes: 765122.3.826_58.peg

7. beta-glucuronidase reaction product export 2-hydroxy-atorvastatin-acid / ortho-hydroxy-atorvastatin acid
   2-hydroxy-atorvastatin-acid / ortho-hydroxy-atorvastatin acid [cytosol] => 2-hydroxy-atorvastatin-acid / ortho-hydroxy-atorvastatin acid [extracellular space]

8. transport of D-Glucuronate 2-hydroxy-atorvastatin-lactone-glucuronide
   2-hydroxy-atorvastatin-lactone-glucuronide [extracellular space] => 2-hydroxy-atorvastatin-lactone-glucuronide [cytosol]
   Genes: 765122.3.826_58.peg

9. beta-glucuronidase reaction product export 2-hydroxy-atorvastatin-lactone / ortho-hydroxy-atorvastatin lactone
   2-hydroxy-atorvastatin-lactone / ortho-hydroxy-atorvastatin lactone [cytosol] => 2-hydroxy-atorvastatin-lactone / ortho-hydroxy-atorvastatin lactone [extracellular space]

10. Transport of D-Glucuronate (in),2-hydroxy S-ibuprofen-glucuronide
   2-hydroxy S-ibuprofen-glucuronide [extracellular space] => 2-hydroxy S-ibuprofen-glucuronide [cytosol]
   Genes: 765122.3.826_58.peg

11. beta-glucuronidase reaction product export,2-hydroxy-S-ibuprofen
   2-hydroxy-S-ibuprofen [cytosol] => 2-hydroxy-S-ibuprofen [extracellular space]

12. transport of D-Glucuronate 2-Hydroxy Carbamazepine Glucuronide
   2-Hydroxy Carbamazepine Glucuronide [extracellular space] => 2-Hydroxy Carbamazepine Glucuronide [cytosol]
   Genes: 765122.3.826_58.peg

13. beta-glucuronidase reaction product export 2-Hydroxycarbamazepine
   2-Hydroxycarbamazepine [cytosol] => 2-Hydroxycarbamazepine [extracellular space]

14. transport of D-Glucuronate 2-Hydroxymetronidazole Glucuronide
   2-Hydroxymetronidazole Glucuronide [extracellular space] => 2-Hydroxymetronidazole Glucuronide [cytosol]
   Genes: 765122.3.826_58.peg

15. beta-glucuronidase reaction product export 2-Hydroxymetronidazole
   2-Hydroxymetronidazole [cytosol] => 2-Hydroxymetronidazole [extracellular space]

16. Transport of D-Glucuronate (in),3-hydroxy S-ibuprofen-glucuronide
   3-hydroxy S-ibuprofen-glucuronide [extracellular space] => 3-hydroxy S-ibuprofen-glucuronide [cytosol]
   Genes: 765122.3.826_58.peg

17. beta-glucuronidase reaction product export,3-hydroxy S-ibuprofen
   3-hydroxy S-ibuprofen [cytosol] => 3-hydroxy S-ibuprofen [extracellular space]

18. beta-glucuronidase reaction product export 3-methoxy-acetaminophen
   3-methoxy-acetaminophen [cytosol] => 3-methoxy-acetaminophen [extracellular space]

19. transport of D-Glucuronate 3-Hydroxy Carbamazepine Glucuronide
   3-Hydroxy Carbamazepine Glucuronide [extracellular space] => 3-Hydroxy Carbamazepine Glucuronide [cytosol]
   Genes: 765122.3.826_58.peg

20. beta-glucuronidase reaction product export 3-Hydroxycarbamazepine
   3-Hydroxycarbamazepine [cytosol] => 3-Hydroxycarbamazepine [extracellular space]

21. transport of D-Glucuronate 3-Hydroxydesloratadine Glucuronide
   3-Hydroxydesloratadine Glucuronide [extracellular space] => 3-Hydroxydesloratadine Glucuronide [cytosol]
   Genes: 765122.3.826_58.peg

22. beta-glucuronidase reaction product export 3-Hydroxydesloratadine
   3-Hydroxydesloratadine [cytosol] => 3-Hydroxydesloratadine [extracellular space]

23. transport of D-Glucuronate 3-Hydroxy N-Desethylamiodarone Glucuronide (3-Hydroxy_MDEA_Glc) (M15)
   3-Hydroxy N-Desethylamiodarone Glucuronide (3-Hydroxy_MDEA_Glc) (M15) [extracellular space] => 3-Hydroxy N-Desethylamiodarone Glucuronide (3-Hydroxy_MDEA_Glc) (M15) [cytosol]
   Genes: 765122.3.826_58.peg

24. beta-glucuronidase reaction product export 3-Hydroxy N-Desethylamiodarone (3-Hydroxy_MDEA) (M8)
   3-Hydroxy N-Desethylamiodarone (3-Hydroxy_MDEA) (M8) [cytosol] => 3-Hydroxy N-Desethylamiodarone (3-Hydroxy_MDEA) (M8) [extracellular space]

25. transport of D-Glucuronate 3-Hydroxymorphinan O-Glucuronide
   3-Hydroxymorphinan O-Glucuronide [extracellular space] => 3-Hydroxymorphinan O-Glucuronide [cytosol]
   Genes: 765122.3.826_58.peg

26. beta-glucuronidase reaction product export 3-Hydroxymorphinan
   3-Hydroxymorphinan [cytosol] => 3-Hydroxymorphinan [extracellular space]

27. transport of D-Glucuronate 4-Dehydroxytempol 1-O-Glucuronide
   4-Dehydroxytempol 1-O-Glucuronide [extracellular space] => 4-Dehydroxytempol 1-O-Glucuronide [cytosol]
   Genes: 765122.3.826_58.peg

28. beta-glucuronidase reaction product export 4-Dehydroxytempol
   4-Dehydroxytempol [cytosol] => 4-Dehydroxytempol [extracellular space]

29. transport of D-Glucuronate 4-OH-midazolam-glucuronide
   4-OH-midazolam-glucuronide [extracellular space] => 4-OH-midazolam-glucuronide [cytosol]
   Genes: 765122.3.826_58.peg

30. beta-glucuronidase reaction product export 4-OH-midazolam
   4-OH-midazolam [cytosol] => 4-OH-midazolam [extracellular space]

31. transport of D-Glucuronate 4-Hydroxydiclofenac Glucuronide
   4-Hydroxydiclofenac Glucuronide [extracellular space] => 4-Hydroxydiclofenac Glucuronide [cytosol]
   Genes: 765122.3.826_58.peg

32. beta-glucuronidase reaction product export 4-Hydroxydiclofenac
   4-Hydroxydiclofenac [cytosol] => 4-Hydroxydiclofenac [extracellular space]

33. transport of D-Glucuronate 4-Hydroxybenzyl Ketoprofen Glucuronide
   4-Hydroxybenzyl Ketoprofen Glucuronide [extracellular space] => 4-Hydroxybenzyl Ketoprofen Glucuronide [cytosol]
   Genes: 765122.3.826_58.peg

34. beta-glucuronidase reaction product export 4-Hydroxybenzyl Ketoprofen
   4-Hydroxybenzyl Ketoprofen [cytosol] => 4-Hydroxybenzyl Ketoprofen [extracellular space]

35. transport of D-Glucuronate 4-Hydroxy Levamisole Glucuronide
   4-Hydroxy Levamisole Glucuronide [extracellular space] => 4-Hydroxy Levamisole Glucuronide [cytosol]
   Genes: 765122.3.826_58.peg

36. beta-glucuronidase reaction product export 4-Hydroxy Levamisole (M1)
   4-Hydroxy Levamisole (M1) [cytosol] => 4-Hydroxy Levamisole (M1) [extracellular space]

37. transport of D-Glucuronate 4-Hydroxymethamphetamine Glucuronide
   4-Hydroxymethamphetamine Glucuronide [extracellular space] => 4-Hydroxymethamphetamine Glucuronide [cytosol]
   Genes: 765122.3.826_58.peg

38. beta-glucuronidase reaction product export 4-Hydroxymethamphetamine
   4-Hydroxymethamphetamine [cytosol] => 4-Hydroxymethamphetamine [extracellular space]

39. transport of D-Glucuronate 4-Hydroxypropranolol Glucuronide
   4-Hydroxypropranolol Glucuronide [extracellular space] => 4-Hydroxypropranolol Glucuronide [cytosol]
   Genes: 765122.3.826_58.peg

40. beta-glucuronidase reaction product export 4-Hydroxypropanolol
   4-Hydroxypropanolol [cytosol] => 4-Hydroxypropanolol [extracellular space]

41. transport of D-Glucuronate 4-Hydroxy Triazolam Glucuronide
   4-Hydroxy Triazolam Glucuronide [extracellular space] => 4-Hydroxy Triazolam Glucuronide [cytosol]
   Genes: 765122.3.826_58.peg

42. beta-glucuronidase reaction product export 4-Hydroxytriazolam
   4-Hydroxytriazolam [cytosol] => 4-Hydroxytriazolam [extracellular space]

43. transport of D-Glucuronate 4-Hydroxyvoriconazole Glucuronide
   4-Hydroxyvoriconazole Glucuronide [extracellular space] => 4-Hydroxyvoriconazole Glucuronide [cytosol]
   Genes: 765122.3.826_58.peg

44. beta-glucuronidase reaction product export 4-Hydroxyvoriconazole
   4-Hydroxyvoriconazole [cytosol] => 4-Hydroxyvoriconazole [extracellular space]

45. transport of D-Glucuronate 5-hydroxy-fluvastatin-glucuronide
   5-hydroxy-fluvastatin-glucuronide [extracellular space] => 5-hydroxy-fluvastatin-glucuronide [cytosol]
   Genes: 765122.3.826_58.peg

46. beta-glucuronidase reaction product export 5-hydroxy-fluvastatin
   5-hydroxy-fluvastatin [cytosol] => 5-hydroxy-fluvastatin [extracellular space]

47. transport of D-Glucuronate 5-Hydroxy-Sulfapyridine-O-Glucuronide
   5-Hydroxy-Sulfapyridine-O-Glucuronide [extracellular space] => 5-Hydroxy-Sulfapyridine-O-Glucuronide [cytosol]
   Genes: 765122.3.826_58.peg

48. beta-glucuronidase reaction product export 5-Hydroxy-Sulfapyridine
   5-Hydroxy-Sulfapyridine [cytosol] => 5-Hydroxy-Sulfapyridine [extracellular space]

49. transport of D-Glucuronate 6-beta-OH-gliclazide-glucuronide
   6-beta-OH-gliclazide-glucuronide [extracellular space] => 6-beta-OH-gliclazide-glucuronide [cytosol]
   Genes: 765122.3.826_58.peg

50. beta-glucuronidase reaction product export 6-beta-OH-gliclazide
   6-beta-OH-gliclazide [cytosol] => 6-beta-OH-gliclazide [extracellular space]

51. transport of D-Glucuronate 6-hydroxy-fluvastatin-glucuronide
   6-hydroxy-fluvastatin-glucuronide [extracellular space] => 6-hydroxy-fluvastatin-glucuronide [cytosol]
   Genes: 765122.3.826_58.peg

52. beta-glucuronidase reaction product export 6-hydroxy-fluvastatin
   6-hydroxy-fluvastatin [cytosol] => 6-hydroxy-fluvastatin [extracellular space]

53. Transport of D-Glucuronate (in),7-beta-OH-gliclazide-glucuronide
   7-beta-OH-gliclazide-glucuronide [extracellular space] => 7-beta-OH-gliclazide-glucuronide [cytosol]
   Genes: 765122.3.826_58.peg

54. beta-glucuronidase reaction product export,7-beta-OH-gliclazide
   7-beta-OH-gliclazide [cytosol] => 7-beta-OH-gliclazide [extracellular space]

55. transport of D-Glucuronate 7-hydroxy-Efavirenz Glucuronide
   7-hydroxy-Efavirenz Glucuronide [extracellular space] => 7-hydroxy-Efavirenz Glucuronide [cytosol]
   Genes: 765122.3.826_58.peg

56. beta-glucuronidase reaction product export 7-hydroxy-Efavirenz
   7-hydroxy-Efavirenz [cytosol] => 7-hydroxy-Efavirenz [extracellular space]

57. transport of D-Glucuronate 8 14-Dihydroxyefavirenz Glucuronide
   8,14-Dihydroxyefavirenz Glucuronide [extracellular space] => 8,14-Dihydroxyefavirenz Glucuronide [cytosol]
   Genes: 765122.3.826_58.peg

58. beta-glucuronidase reaction product export 8 14-Dihydroxyefavirenz
   8,14-Dihydroxyefavirenz [cytosol] => 8,14-Dihydroxyefavirenz [extracellular space]

59. transport of D-Glucuronate 8-hydroxy-Efavirenz Glucuronide
   8-hydroxy-Efavirenz Glucuronide [extracellular space] => 8-hydroxy-Efavirenz Glucuronide [cytosol]
   Genes: 765122.3.826_58.peg

60. beta-glucuronidase reaction product export 8-hydroxy-Efavirenz
   8-hydroxy-Efavirenz [cytosol] => 8-hydroxy-Efavirenz [extracellular space]

61. N-Acetyl-D-glucosamine transport via PEP:Pyr PTS, EC 2.7.1.69
   N-acetyl-D-glucosamine [extracellular space] + Phosphoenolpyruvate [cytosol] => N-acetyl-D-glucosamine 6-phosphate(2-) [cytosol] + Pyruvate [cytosol]
   Genes: (HMPREF9620_RS03450 or HMPREF9620_RS08715) and unknown gene and (HMPREF9620_RS08715 or HMPREF9620_RS03450) and HMPREF9620_RS08960

62. transport of D-Glucuronate Acetaminophen glucuronide
   Acetaminophen glucuronide [extracellular space] => Acetaminophen glucuronide [cytosol]
   Genes: 765122.3.826_58.peg

63. transport of D-Glucuronate Acetaminophen Glucuronide
   Acetaminophen Glucuronide [extracellular space] => Acetaminophen Glucuronide [cytosol]
   Genes: 765122.3.826_58.peg

64. beta-glucuronidase reaction product export Acetaminophen
   acetaminophen/ paracetamol [cytosol] => acetaminophen/ paracetamol [extracellular space]

65. R acetoin diffusion
   (R)-Acetoin [extracellular space] <=> (R)-Acetoin [cytosol]

66. transport of D-Glucuronate Acetyl 4-Aminobenzoylglycine Glucuronide
   Acetyl 4-Aminobenzoylglycine Glucuronide [extracellular space] => Acetyl 4-Aminobenzoylglycine Glucuronide [cytosol]
   Genes: 765122.3.826_58.peg

67. beta-glucuronidase reaction product export Acetyl 4-Aminobenzoylglycine
   Acetyl 4-Aminobenzoylglycine [cytosol] => Acetyl 4-Aminobenzoylglycine [extracellular space]

68. acetate transporter
   Acetate [extracellular space] <=> Acetate [cytosol]

69. Adenosylcobalamin transport via ABC system
   Adenosylcobalamin [extracellular space] + ATP [cytosol] + H2O [cytosol] => Adenosylcobalamin [cytosol] + ADP [cytosol] + H+ [cytosol] + phosphate [cytosol]
   Genes: 765122.3.455_56.peg or 765122.3.691_55.peg or 765122.3.692_56.peg or 765122.3.693_54.peg

70. L-alanyl-L-aspartate transport via ABC system
   L-alanyl-L-aspartate [extracellular space] + ATP [cytosol] + H2O [cytosol] => ADP [cytosol] + L-alanyl-L-aspartate [cytosol] + H+ [cytosol] + phosphate [cytosol]
   Genes: HMPREF9620_RS05950 or (HMPREF9620_RS05945 or HMPREF9620_RS00620) or HMPREF9620_RS04350 or HMPREF9620_RS05930

71. L-alanyl-L-glutamine transport via ABC system
   L-alanyl-L-glutamine [extracellular space] + ATP [cytosol] + H2O [cytosol] => ADP [cytosol] + L-alanyl-L-glutamine [cytosol] + H+ [cytosol] + phosphate [cytosol]
   Genes: HMPREF9620_RS05950 or (HMPREF9620_RS05945 or HMPREF9620_RS00620) or HMPREF9620_RS04350 or HMPREF9620_RS05930

72. L-alanyl-L-glutamate transport via ABC system
   L-alanyl-L-glutamate [extracellular space] + ATP [cytosol] + H2O [cytosol] => ADP [cytosol] + L-alanyl-L-glutamate [cytosol] + H+ [cytosol] + phosphate [cytosol]
   Genes: HMPREF9620_RS05950 or (HMPREF9620_RS00620 or HMPREF9620_RS05945) or HMPREF9620_RS04350 or HMPREF9620_RS05930

73. L-alanylglycine transport via ABC system
   L-alanylglycine [extracellular space] + ATP [cytosol] + H2O [cytosol] => ADP [cytosol] + L-alanylglycine [cytosol] + H+ [cytosol] + phosphate [cytosol]
   Genes: HMPREF9620_RS05950 or (HMPREF9620_RS00620 or HMPREF9620_RS05945) or HMPREF9620_RS04350 or HMPREF9620_RS05930

74. L-alanyl-L-histidine transport via ABC system
   L-alanyl-L-histidine [extracellular space] + ATP [cytosol] + H2O [cytosol] => ADP [cytosol] + L-alanyl-L-histidine [cytosol] + H+ [cytosol] + phosphate [cytosol]
   Genes: HMPREF9620_RS05950 or (HMPREF9620_RS00620 or HMPREF9620_RS05945) or HMPREF9620_RS04350 or HMPREF9620_RS05930

75. L-alanyl-L-leucine transport via ABC system
   L-alanyl-L-leucine [extracellular space] + ATP [cytosol] + H2O [cytosol] => ADP [cytosol] + L-alanyl-L-leucine [cytosol] + H+ [cytosol] + phosphate [cytosol]
   Genes: HMPREF9620_RS05950 or (HMPREF9620_RS05945 or HMPREF9620_RS00620) or HMPREF9620_RS04350 or HMPREF9620_RS05930

76. Transport of Alanine via Pat4
   L-alanine [extracellular space] <=> L-alanine [cytosol]
   Genes: 765122.3.876.peg or 765122.3.877.peg or 765122.3.1290.peg or 765122.3.2395.peg

77. L-alanyl-L-threonine transport via ABC system
   L-alanyl-L-threonine [extracellular space] + ATP [cytosol] + H2O [cytosol] => ADP [cytosol] + L-alanyl-L-threonine [cytosol] + H+ [cytosol] + phosphate [cytosol]
   Genes: HMPREF9620_RS05950 or (HMPREF9620_RS05945 or HMPREF9620_RS00620) or HMPREF9620_RS04350 or HMPREF9620_RS05930

78. L-alanine transport in via proton symport
   L-alanine [extracellular space] + H+ [extracellular space] => L-alanine [cytosol] + H+ [cytosol]
   Genes: HMPREF9620_RS10570

79. Allatoin transport in via proton symport
   Allantoin [extracellular space] + H+ [extracellular space] <=> Allantoin [cytosol] + H+ [cytosol]
   Genes: (HMPREF9620_RS06225 or HMPREF9620_RS03715) or WP_002520332.1

80. transport of D-Glucuronate 4-Hydroxyalprazolam Glucuronide
   4-Hydroxyalprazolam Glucuronide [extracellular space] => 4-Hydroxyalprazolam Glucuronide [cytosol]
   Genes: 765122.3.826_58.peg

81. beta-glucuronidase reaction product export 4-Hydroxyalprazolam
   4-Hydroxyalprazolam [cytosol] => 4-Hydroxyalprazolam [extracellular space]

82. transport of D-Glucuronate Alpha-Hydroxyalprazolam Glucuronide
   Alpha-Hydroxyalprazolam Glucuronide [extracellular space] => Alpha-Hydroxyalprazolam Glucuronide [cytosol]
   Genes: 765122.3.826_58.peg

83. beta-glucuronidase reaction product export Alpha-Hydroxyalprazolam
   Alpha-Hydroxyalprazolam [cytosol] => Alpha-Hydroxyalprazolam [extracellular space]

84. transport of D-Glucuronate Desmethylalfentanil Glucuronide (AM14 Glucuronide)
   Desmethylalfentanil Glucuronide (AM14 Glucuronide) [extracellular space] => Desmethylalfentanil Glucuronide (AM14 Glucuronide) [cytosol]
   Genes: 765122.3.826_58.peg

85. beta-glucuronidase reaction product export Desmethylalfentanil (AM14)
   Desmethylalfentanil (AM14) [cytosol] => Desmethylalfentanil (AM14) [extracellular space]

86. beta-glucuronidase reaction product export AM1c (cyclosporine)
   AM1c (cyclosporine) [cytosol] => AM1c (cyclosporine) [extracellular space]

87. transport of D-Glucuronate AM1c-glucuronide (cyclosporine)
   AM1c-glucuronide (cyclosporine) [extracellular space] => AM1c-glucuronide (cyclosporine) [cytosol]
   Genes: 765122.3.826_58.peg

88. transport of D-Glucuronate N-(4-Hydroxyphenyl)Propanamide Glucuronide (AM5 Glucuronide)
   N-(4-Hydroxyphenyl)Propanamide Glucuronide (AM5 Glucuronide) [extracellular space] => N-(4-Hydroxyphenyl)Propanamide Glucuronide (AM5 Glucuronide) [cytosol]
   Genes: 765122.3.826_58.peg

89. beta-glucuronidase reaction product export N-(4-Hydroxyphenyl)Propanamide (AM5)
   N-(4-Hydroxyphenyl)Propanamide (AM5) [cytosol] => N-(4-Hydroxyphenyl)Propanamide (AM5) [extracellular space]

90. transport of D-Glucuronate Desmethylnoralfentanil Glucuronide (AM6 Glucuronide)
   Desmethylnoralfentanil Glucuronide (AM6 Glucuronide) [extracellular space] => Desmethylnoralfentanil Glucuronide (AM6 Glucuronide) [cytosol]
   Genes: 765122.3.826_58.peg

91. beta-glucuronidase reaction product export Desmethylnoralfentanil (AM6)
   Desmethylnoralfentanil (AM6) [cytosol] => Desmethylnoralfentanil (AM6) [extracellular space]

92. transport of D-Glucuronate Carboxylamiodarone Glucuronide (M19)
   Carboxylamiodarone Glucuronide (M19) [extracellular space] => Carboxylamiodarone Glucuronide (M19) [cytosol]
   Genes: 765122.3.826_58.peg

93. beta-glucuronidase reaction product export Carboxylamiodarone (M12)
   Carboxylamiodarone (M12) [cytosol] => Carboxylamiodarone (M12) [extracellular space]

94. transport of D-Glucuronate Amiodarone Glucuronide (M16)
   Amiodarone Glucuronide (M16) [extracellular space] => Amiodarone Glucuronide (M16) [cytosol]
   Genes: 765122.3.826_58.peg

95. beta-glucuronidase reaction product export Amiodarone
   Amiodarone [cytosol] => Amiodarone [extracellular space]

96. transport of D-Glucuronate Amantadine M6 Glucuronide
   Amantadine M6 Glucuronide [extracellular space] => Amantadine M6 Glucuronide [cytosol]
   Genes: 765122.3.826_58.peg

97. beta-glucuronidase reaction product export Oxidation Product Of M3 M6
   Oxidation Product Of M3 M6 [cytosol] => Oxidation Product Of M3 M6 [extracellular space]

98. transport of D-Glucuronate 4-Aminobenzoylglycine Glucuronide
   4-Aminobenzoylglycine Glucuronide [extracellular space] => 4-Aminobenzoylglycine Glucuronide [cytosol]
   Genes: 765122.3.826_58.peg

99. beta-glucuronidase reaction product export 4-Aminobenzoylglycine
   4-Aminobenzoylglycine [cytosol] => 4-Aminobenzoylglycine [extracellular space]

100. arbutin transport via PEP:Pyr PTS
   Arbutin [extracellular space] + Phosphoenolpyruvate [cytosol] => Arbutin 6-phosphate [cytosol] + Pyruvate [cytosol]
   Genes: HMPREF9620_RS01430 and HMPREF9620_RS08960 and HMPREF9620_RS01430 and HMPREF9620_RS01430 and unknown gene

101. L-arabinose transport via ABC system
   D-Arabinose [extracellular space] + ATP [cytosol] + H2O [cytosol] => ADP [cytosol] + D-Arabinose [cytosol] + H+ [cytosol] + phosphate [cytosol]

102. L-asparagine reversible transport via proton symport
   L-asparagine [extracellular space] + H+ [extracellular space] <=> L-asparagine [cytosol] + H+ [cytosol]

103. beta-glucuronidase reaction product export atorvastatin-acid
   atorvastatin-acid [cytosol] => atorvastatin-acid [extracellular space]

104. transport of D-Glucuronate atorvastatin-acyl-glucuronide / G2
   atorvastatin-acyl-glucuronide / G2 [extracellular space] => atorvastatin-acyl-glucuronide / G2 [cytosol]
   Genes: 765122.3.826_58.peg

105. transport of D-Glucuronate atorvastatin-ether-glucuronide -G1
   atorvastatin-ether-glucuronide -G1 [extracellular space] => atorvastatin-ether-glucuronide -G1 [cytosol]
   Genes: 765122.3.826_58.peg

106. transport of D-Glucuronate atorvastatin-lactone-ether-glucuronide / G3
   atorvastatin-lactone-ether-glucuronide / G3 [extracellular space] => atorvastatin-lactone-ether-glucuronide / G3 [cytosol]
   Genes: 765122.3.826_58.peg

107. beta-glucuronidase reaction product export atorvastatin-lactone
   atorvastatin-lactone [cytosol] => atorvastatin-lactone [extracellular space]

108. transport of D-Glucuronate Bis-(P-Hydroxy-Phenyl)-Pyridyl-2-Methane Glucuronide
   Bis-(P-Hydroxy-Phenyl)-Pyridyl-2-Methane Glucuronide [extracellular space] => Bis-(P-Hydroxy-Phenyl)-Pyridyl-2-Methane Glucuronide [cytosol]
   Genes: 765122.3.826_58.peg

109. beta-glucuronidase reaction product export (Bis-(P-Hydroxyphenyl)-Pyridyl-2-Methane
   (Bis-(P-Hydroxyphenyl)-Pyridyl-2-Methane [cytosol] => (Bis-(P-Hydroxyphenyl)-Pyridyl-2-Methane [extracellular space]

110. beta-glucuronidase reaction product export BILR 355
   BILR 355 [cytosol] => BILR 355 [extracellular space]

111. transport of D-Glucuronate BILR M10
   BILR M10 [extracellular space] => BILR M10 [cytosol]
   Genes: 765122.3.826_58.peg

112. transport of D-Glucuronate BILR M12
   BILR M12 [extracellular space] => BILR M12 [cytosol]
   Genes: 765122.3.826_58.peg

113. beta-glucuronidase reaction product export BILR M14
   BILR M14 [cytosol] => BILR M14 [extracellular space]

114. transport of D-Glucuronate BILR M15
   BILR M15 [extracellular space] => BILR M15 [cytosol]
   Genes: 765122.3.826_58.peg

115. transport of D-Glucuronate BILR M16
   BILR M16 [extracellular space] => BILR M16 [cytosol]
   Genes: 765122.3.826_58.peg

116. beta-glucuronidase reaction product export BILR M7
   BILR M7 [cytosol] => BILR M7 [extracellular space]

117. transport of D-Glucuronate Bosentan Glucuronide
   Bosentan Glucuronide [extracellular space] => Bosentan Glucuronide [cytosol]
   Genes: 765122.3.826_58.peg

118. beta-glucuronidase reaction product export Bosentan
   Bosentan [cytosol] => Bosentan [extracellular space]

119. Biotin transport via ABC system
   ATP [cytosol] + Biotin [extracellular space] + H2O [cytosol] => ADP [cytosol] + Biotin [cytosol] + H+ [cytosol] + phosphate [cytosol]
   Genes: 765122.3.2390_17.peg or 765122.3.2391_18.peg

120. transport of D-Glucuronate Benzoic acid glucuronide
   Benzoic Acid Glucuronide [extracellular space] => Benzoic Acid Glucuronide [cytosol]
   Genes: 765122.3.826_58.peg

121. beta-glucuronidase reaction product export Benzoate
   benzoate [cytosol] => benzoate [extracellular space]

122. Transport of D-Glucuronate (in),S-carboxy ibuprofen glucuronide
   S-carboxy ibuprofen glucuronide [extracellular space] => S-carboxy ibuprofen glucuronide [cytosol]
   Genes: 765122.3.826_58.peg

123. beta-glucuronidase reaction product export,S-carboxy ibuprofen
   S-carboxy ibuprofen [cytosol] => S-carboxy ibuprofen [extracellular space]

124. Calcium transport via proton antiport, irreversible
   calcium(2+) [extracellular space] + H+ [cytosol] => calcium(2+) [cytosol] + H+ [extracellular space]

125. Cob(1)alamin transport via ABC system, EC 3.6.3.33
   ATP [cytosol] + Cob(I)alamin [extracellular space] + H2O [cytosol] => ADP [cytosol] + Cob(I)alamin [cytosol] + H+ [cytosol] + phosphate [cytosol]
   Genes: HMPREF9620_RS07815 and unknown genes and HMPREF9620_RS07820

126. Cob(II)alamin transport via ABC system
   ATP [cytosol] + Cob(II)alamin [extracellular space] + H2O [cytosol] => ADP [cytosol] + Cob(II)alamin [cytosol] + H+ [cytosol] + phosphate [cytosol]
   Genes: HMPREF9620_RS07820 and HMPREF9620_RS07815 and unknown gene

127. transport of D-Glucuronate Carbamazepine Glucuronide
   Carbamazepine Glucuronide [extracellular space] => Carbamazepine Glucuronide [cytosol]
   Genes: 765122.3.826_58.peg

128. beta-glucuronidase reaction product export Carbamazepine
   Carbamazepine [cytosol] => Carbamazepine [extracellular space]

129. cadmium transport out via ABC system, EC 3.6.3.3, 3.6.3.46
   ATP [cytosol] + Cadmium [cytosol] + H2O [cytosol] => ADP [cytosol] + Cadmium [extracellular space] + H+ [cytosol] + phosphate [cytosol]
   Genes: HMPREF9620_RS06380 or HMPREF9620_RS03375

130. cadmium transport out via antiport, reversible
   Cadmium [cytosol] + H+ [extracellular space] + potassium [extracellular space] <=> Cadmium [extracellular space] + H+ [cytosol] + potassium [cytosol]
   Genes: HMPREF9620_RS00845

131. potassium transport via uniport reversible (facilitated diffusion)
   potassium [extracellular space] <=> potassium [cytosol]

132. potassium proton antiporter irreversible
   H+ [extracellular space] + potassium [cytosol] => H+ [cytosol] + potassium [extracellular space]
   Genes: HMPREF9620_RS01695 or HMPREF9620_RS01690

133. H+/K+ Gastric/Non-Gastric P-ATPase And ABC ATPase, EC 3.6.3.10, 3.6.3.12
   ATP [cytosol] + H2O [cytosol] + potassium [extracellular space] => ADP [cytosol] + H+ [extracellular space] + potassium [cytosol] + phosphate [cytosol]
   Genes: HMPREF9620_RS07865 or HMPREF9620_RS07860 or HMPREF9620_RS07870

134. Zinc transport out via antiport
   H+ [extracellular space] + potassium [extracellular space] + Zinc [cytosol] <=> H+ [cytosol] + potassium [cytosol] + Zinc [extracellular space]
   Genes: HMPREF9620_RS00845

135. zinc transport via ABC system, EC 3.6.3.5
   ATP [cytosol] + H2O [cytosol] + Zinc [extracellular space] => ADP [cytosol] + H+ [cytosol] + phosphate [cytosol] + Zinc [cytosol]
   Genes: (HMPREF9620_RS04540 or HMPREF9620_RS03725) and HMPREF9620_RS03735 and HMPREF9620_RS03745

136. transport of D-Glucuronate CD6168 Glucuronide
   CD6168 Glucuronide [extracellular space] => CD6168 Glucuronide [cytosol]
   Genes: 765122.3.826_58.peg

137. beta-glucuronidase reaction product export CD6168
   CD6168 [cytosol] => CD6168 [extracellular space]

138. cellobiose transport via PEPPyr PTS
   cellobiose [extracellular space] + Phosphoenolpyruvate [cytosol] => 6-Phospho-beta-D-glucosyl-(1,4)-D-glucose [cytosol] + Pyruvate [cytosol]
   Genes: HMPREF9620_RS01240 and HMPREF9620_RS01245

139. L-cysteinylglycine transport via ABC system
   ATP [cytosol] + L-cysteinylglycine [extracellular space] + H2O [cytosol] => ADP [cytosol] + L-cysteinylglycine [cytosol] + H+ [cytosol] + phosphate [cytosol]
   Genes: HMPREF9620_RS05950 or (HMPREF9620_RS05945 or HMPREF9620_RS00620) or HMPREF9620_RS04350 or HMPREF9620_RS05930

140. transport of D-Glucuronate Chloramphenicol 3-Glucuronide
   Chloramphenicol 3-Glucuronide [extracellular space] => Chloramphenicol 3-Glucuronide [cytosol]
   Genes: 765122.3.826_58.peg

141. beta-glucuronidase reaction product export Chloramphenicol
   Chloramphenicol [cytosol] => Chloramphenicol [extracellular space]

142. transport of D-Glucuronate Carboxycelecoxib Glucuronide
   Carboxycelecoxib Glucuronide [extracellular space] => Carboxycelecoxib Glucuronide [cytosol]
   Genes: 765122.3.826_58.peg

143. beta-glucuronidase reaction product export Carboxycelecoxib
   Carboxycelecoxib [cytosol] => Carboxycelecoxib [extracellular space]

144. transport of D-Glucuronate Celecoxib Glucuronide
   Celecoxib Glucuronide [extracellular space] => Celecoxib Glucuronide [cytosol]
   Genes: 765122.3.826_58.peg

145. beta-glucuronidase reaction product export Celecoxib
   Celecoxib [cytosol] => Celecoxib [extracellular space]

146. beta-glucuronidase reaction product export Clopidogrel Carboxylic Acid
   Clopidogrel Carboxylic Acid [cytosol] => Clopidogrel Carboxylic Acid [extracellular space]

147. transport of D-Glucuronate Clopidogrel Acyl-Beta-D-Glucuronide
   Clopidogrel Acyl-Beta-D-Glucuronide [extracellular space] => Clopidogrel Acyl-Beta-D-Glucuronide [cytosol]
   Genes: 765122.3.826_58.peg

148. CO2 Transporter via Diffusion
   CO2 [extracellular space] <=> CO2 [cytosol]

149. cobalt transport in/out via permease (no H+)
   Co2+ [cytosol] <=> Co2+ [extracellular space]
   Genes: HMPREF9620_RS06680

150. beta-glucuronidase reaction product export cerivastatin-M1
   cerivastatin-M1 [cytosol] => cerivastatin-M1 [extracellular space]

151. beta-glucuronidase reaction product export cerivastatin-M23
   cerivastatin-M23 [cytosol] => cerivastatin-M23 [extracellular space]

152. cytosine transport inout via proton symporter
   cytosine [extracellular space] + H+ [extracellular space] <=> cytosine [cytosol] + H+ [cytosol]
   Genes: (WP_002530046.1 and unknown gene) or (HMPREF9620_RS06225 or HMPREF9620_RS03715)

153. transport of D-Glucuronate cerivastatin-M1-glucuronide
   cerivastatin-M1-glucuronide [extracellular space] => cerivastatin-M1-glucuronide [cytosol]
   Genes: 765122.3.826_58.peg

154. transport of D-Glucuronate cerivastatin-M23-glucuronide
   cerivastatin-M23-glucuronide [extracellular space] => cerivastatin-M23-glucuronide [cytosol]
   Genes: 765122.3.826_58.peg

Subsystem: Transport, extracellular